Phenylalanine metabolism in Shewanella oneidensis MR-1
Subsystem of KBase model GCF_000146165.2, a genome-scale metabolic model of Shewanella oneidensis MR-1. It holds 6 reactions and 10 genes.
The model file names no subsystems; reactions are grouped by the subsystem or pathway that their identifiers have in BiGG, VMH, KEGG or MetaCyc, so a group may be only a fragment of its pathway.

1. acetaldehyde:NAD+ oxidoreductase (CoA-acetylating), EC 1.2.1.10
   NAD + CoA + Acetaldehyde <-> NADH + Acetyl-CoA + H+  (cytosol)
   Genes: SO_2136
   KEGG R00228

2. L-Phenylalanine,tetrahydrobiopterin:oxygen oxidoreductase (4-hydroxylating), EC 1.14.16.1
   O2 + L-Phenylalanine + Tetrahydrobiopterin -> H2O + L-Tyrosine + Dihydrobiopterin  (cytosol)
   Genes: SO_1666
   KEGG R01795

3. (S)-3-hydroxyacyl-CoA:NAD+ oxidoreductase, EC 1.1.1.157, 1.1.1.35
   NAD + 4 H+ + (3S)-3-Hydroxyadipyl-CoA <-> NADH + 3-Oxoadipyl-CoA  (cytosol)
   Genes: SO_0021 and SO_3088 and SO_1680
   KEGG R06941

4. 2-oxopent-4-enoate hydratase, EC 4.2.1.80
   H2O + Oxopent-4-enoate -> 4-Hydroxy-2-oxovalerate  (cytosol)
   Genes: SO_1585 and SO_4042
   KEGG R02601

5. L-Phenylalanine:2-oxoglutarate aminotransferase, EC 2.6.1.1, 2.6.1.5, 2.6.1.57
   2-Oxoglutarate + L-Phenylalanine <-> L-Glutamate + Phenylpyruvate  (cytosol)
   Genes: SO_2350 or SO_2072
   KEGG R00694

6. Phenylpyruvate:oxygen oxidoreductase (hydroxylating,decarboxylating), EC 1.13.11.27
   O2 + Phenylpyruvate -> CO2 + 2-Hydroxyphenylacetate  (cytosol)
   Genes: SO_1962
   KEGG R01372

Genes: SO_2136, SO_1962, SO_1666, SO_0021, SO_3088, SO_1680, SO_1585, SO_4042, SO_2350, SO_2072